Pentose phosphate pathway in Enterococcus faecium LCT EF258
Subsystem of AGORA2 Enterococcus faecium LCT EF258, a genome-scale metabolic model of Enterococcus faecium LCT EF258, version 2.01. It holds 26 reactions and 43 genes.

1. 5-dehydro-D-gluconate reductase, EC 1.1.1.69
   5-Dehydro-D-gluconate + proton + Nicotinamide adenine dinucleotide phosphate - reduced <-> D-gluconate + Nicotinamide adenine dinucleotide phosphate  (cytosol)
   Genes: WP_002320630.1

2. Gluconate dehydratase, EC 4.2.1.39
   D-gluconate -> 2-Dehydro-3-deoxy-D-gluconate + Water  (cytosol)
   Genes: D449_RS0104030

3. gluconokinase, EC 2.7.1.12
   ATP + D-gluconate -> 6-Phospho-D-gluconate + ADP + proton  (cytosol)
   Genes: D449_RS0108775 or D449_RS0108775

4. Phosphogluconate Dehydrogenase, EC 1.1.1.351, 1.1.1.44
   6-Phospho-D-gluconate + Nicotinamide adenine dinucleotide phosphate -> Carbon dioxide + Nicotinamide adenine dinucleotide phosphate - reduced + D-ribulose 5-phosphate(2-)  (cytosol)
   Genes: 1245478.3.2251_18.peg

5. Ribulose 5-Phosphate 3-Epimerase, EC 5.1.3.1
   D-ribulose 5-phosphate(2-) <-> D-xylulose 5-phosphate(2-)  (cytosol)
   Genes: (D449_RS0109235 or WP_002293053.1 or D449_RS0110120) or (D449_RS0111140 or WP_002292883.1)

6. Transketolase, EC 2.2.1.1
   alpha-D-Ribose 5-phosphate + D-xylulose 5-phosphate(2-) <-> Glyceraldehyde 3-phosphate + Sedoheptulose 7-phosphate  (cytosol)
   Genes: 1245478.3.1303_42.peg

7. 2-Deoxy-D-ribose-5-phosphate acetaldehyde-lyase, EC 4.1.2.4
   2-deoxy-D-ribose 5-phosphate(2-) <-> Acetaldehyde + Glyceraldehyde 3-phosphate  (cytosol)
   Genes: D449_RS0105180

8. 2-dehydro-3-deoxy-D-gluconate-6-phosphate, EC 4.1.2.14
   2-Dehydro-3-deoxy-D-gluconate 6-phosphate <-> Glyceraldehyde 3-phosphate + Pyruvate  (cytosol)
   Genes: 1245478.3.724_1.peg or 1245478.3.778_1.peg

9. Transketolase, EC 2.2.1.1
   D-Erythrose 4-phosphate + D-xylulose 5-phosphate(2-) <-> D-Fructose 6-phosphate + Glyceraldehyde 3-phosphate  (cytosol)
   Genes: 1245478.3.1303_42.peg

10. ATPSedoheptulose 7-phosphate 1-phosphotransferase, EC 2.7.1.11
   ATP + Sedoheptulose 7-phosphate -> ADP + proton + Sedoheptulose 1,7-bisphosphate  (cytosol)
   Genes: (WP_002310395.1 or D449_RS0111590) or (D449_RS0103120 or D449_RS0102405 or D449_RS0104275)

11. Sedoheptulose 1,7-bisphosphate D-glyceraldehyde-3-phosphate-lyase, EC 4.1.2.13
   Sedoheptulose 1,7-bisphosphate <-> Dihydroxyacetone phosphate + D-Erythrose 4-phosphate  (cytosol)
   Genes: (D449_RS0103615 or D449_RS0112870 or D449_RS0102435) or D449_RS0113080

12. D-Xylulose 5-phosphate D-glyceraldehyde-3-phosphate-lyase, EC 4.1.2.22
   hydrogenphosphate + D-xylulose 5-phosphate(2-) -> Acetyl phosphate + Glyceraldehyde 3-phosphate + Water  (cytosol)
   Genes: D449_RS0108315

13. Ribose-5-Phosphate Isomerase, EC 5.3.1.6
   alpha-D-Ribose 5-phosphate <-> D-ribulose 5-phosphate(2-)  (cytosol)
   Genes: 1245478.3.943_39.peg

14. Deoxyribokinase, EC 2.7.1.15
   ATP + 2-deoxy-D-ribose -> 2-deoxy-D-ribose 5-phosphate(2-) + ADP + proton  (cytosol)
   Genes: D449_RS0103185 or WP_002293244.1

15. 2-Deoxy-D-Ribose 1-Phosphate 1, 5-Phosphomutase Ec:5.4.2.7
   2-Deoxy-D-ribose 1-phosphate <-> 2-deoxy-D-ribose 5-phosphate(2-)  (cytosol)
   Genes: WP_002291118.1 or D449_RS0105150

16. beta-D-Glucose-6-phosphateNADP+ 1-oxoreductase, EC 1.1.1.49
   beta-D-glucose 6-phosphate + Nicotinamide adenine dinucleotide phosphate <-> 6-phospho-D-glucono-1,5-lactone + proton + Nicotinamide adenine dinucleotide phosphate - reduced  (cytosol)
   Genes: 1245478.3.2130_46.peg

17. 6-Phosphogluconolactonase, EC 3.1.1.31
   6-phospho-D-glucono-1,5-lactone + Water -> 6-Phospho-D-gluconate + proton  (cytosol)
   Genes: 1245478.3.2005_32.peg

18. glucose 6-phosphate dehydrogenase
   D-Glucose 6-phosphate + Nicotinamide adenine dinucleotide phosphate -> 6-phospho-D-glucono-1,5-lactone + proton + Nicotinamide adenine dinucleotide phosphate - reduced  (cytosol)
   Genes: 1245478.3.2130_46.peg

19. beta-D-Glucose:NAD+ 1-oxoreductase, EC 1.1.1.47
   beta D-glucose + Nicotinamide adenine dinucleotide <-> Gluconolactone + proton + Nicotinamide adenine dinucleotide - reduced  (cytosol)
   Genes: 1245478.3.1593_16.peg

20. beta-D-Glucose:NADP+ 1-oxoreductase, EC 1.1.1.47
   beta D-glucose + Nicotinamide adenine dinucleotide phosphate <-> Gluconolactone + proton + Nicotinamide adenine dinucleotide phosphate - reduced  (cytosol)
   Genes: 1245478.3.1593_16.peg

21. ATP:Sedoheptulose 1-Phosphotransferase, EC 2.7.1.3
   Sedoheptulose + ATP <-> Sedoheptulose 1-phosphate + ADP + proton  (cytosol)
   Genes: D449_RS0105200

22. Phosphopentomutase, EC 5.4.2.-, 5.4.2.2, 5.4.2.7
   alpha-D-Ribose 1-phosphate <-> alpha-D-Ribose 5-phosphate  (cytosol)
   Genes: (D449_RS0105150 or WP_002291118.1) or (WP_002329614.1 or D449_RS0102340 or D449_RS0112310 or WP_002332315.1 or D449_RS0112960 or D449_RS0103365)

23. Phosphoribosylpyrophosphate Synthetase, EC 2.7.6.1
   ATP + alpha-D-Ribose 5-phosphate <-> AMP + proton + 5-Phospho-alpha-D-ribose 1-diphosphate  (cytosol)
   Genes: E6A31_RS02350 or D449_RS0102735 or E6A31_RS12625 or D449_RS0109155

24. Ribokinase, EC 2.7.1.15
   ATP + D-ribose -> ADP + proton + alpha-D-Ribose 5-phosphate  (cytosol)
   Genes: D449_RS0103185 or WP_002293244.1

25. D-Ribulokinase, EC 2.7.1.47
   ATP + D-ribulose -> ADP + proton + D-ribulose 5-phosphate(2-)  (cytosol)
   Genes: D449_RS0110350

26. L-ribulokinase (L-ribulose), EC 2.7.1.16
   ATP + L-Ribulose -> ADP + proton + L-Ribulose 5-phosphate  (cytosol)
   Genes: D449_RS0110350

Genes: WP_002320630.1, D449_RS0103185, WP_002293244.1, D449_RS0105180, 1245478.3.724_1.peg, 1245478.3.778_1.peg, D449_RS0103615, D449_RS0112870, D449_RS0102435, D449_RS0113080, 1245478.3.2130_46.peg, D449_RS0104030, 1245478.3.2251_18.peg, D449_RS0108775, 1245478.3.1593_16.peg, D449_RS0105200, WP_002310395.1, D449_RS0111590, D449_RS0103120, D449_RS0102405, D449_RS0104275, 1245478.3.2005_32.peg, D449_RS0105150, WP_002291118.1, WP_002329614.1, D449_RS0102340, D449_RS0112310, WP_002332315.1, D449_RS0112960, D449_RS0103365, E6A31_RS02350, D449_RS0102735, E6A31_RS12625, D449_RS0109155, D449_RS0110350, D449_RS0109235, WP_002293053.1, D449_RS0110120, D449_RS0111140, WP_002292883.1, 1245478.3.943_39.peg, 1245478.3.1303_42.peg, D449_RS0108315